One subsystem of Lactobacillus plantarum WCFS1 SEED model (ModelSEED/ProjectNotebooks), a genome-scale metabolic model of Lactiplantibacillus plantarum WCFS1: 5 reactions and 3 genes.

1. ATP:pyridoxal 5'-phosphotransferase, EC 2.7.1.35
   ATP + Pyridoxal ⇌ ADP + Pyridoxal phosphate  (cytosol)
   Genes: peg.729

2. D-erythrose 4-phosphate:NAD+ oxidoreductase, EC 1.2.1.72
   H2O + NAD + D-Erythrose4-phosphate ⇌ NADH + 2 H+ + 4-Phosphoerythronate  (cytosol)
   Genes: peg.668

3. ATP:pyridoxal 5'-phosphotransferase, EC 2.7.1.35
   ATP + PM ⇌ ADP + Pyridoxamine phosphate  (cytosol)
   Genes: peg.729

4. ATP:pyridoxal 5'-phosphotransferase, EC 2.7.1.35
   ATP + Pyridoxol ⇌ ADP + Pyridoxine phosphate  (cytosol)
   Genes: peg.729

5. O-Phospho-4-hydroxy-L-threonine:2-oxoglutarate aminotransferase, EC 2.6.1.52
   2-Oxoglutarate + 4-(Phosphonooxy)-threonine ⇌ L-Glutamate + 2-Oxo-3-hydroxy-4-phosphobutanoate  (cytosol)
   Genes: peg.165

Subsystem: Pyridoxin (Vitamin B6) Biosynthesis